Pentose phosphate pathway in an organism or community that the file does not name
Subsystem of SRR9274990.asm1 (Gibbons-Lab/2021_microbiome_course_data), a genome-scale metabolic model of an organism or community that the file does not name. It holds 14 reactions and 12 genes.
The model file names no subsystems; reactions are grouped by the subsystem or pathway that their identifiers have in BiGG, VMH, KEGG or MetaCyc, so a group may be only a fragment of its pathway.

1. Sedoheptulose 1,7-bisphosphate D-glyceraldehyde-3-phosphate-lyase, EC 4.1.2.13
   Sedoheptulose 1,7-bisphosphate <=> Dihydroxyacetone phosphate + D-Erythrose 4-phosphate  (cytosol)
   Genes: k141_59_73

2. Transaldolase, EC 2.2.1.2
   Glyceraldehyde 3-phosphate + Sedoheptulose 7-phosphate <=> D-Erythrose 4-phosphate + D-Fructose 6-phosphate  (cytosol)
   Genes: k141_33_7

3. Transketolase, EC 2.2.1.1
   D-Erythrose 4-phosphate + D-Xylulose 5-phosphate <=> D-Fructose 6-phosphate + Glyceraldehyde 3-phosphate  (cytosol)
   Genes: k141_33_6

4. Transketolase, EC 2.2.1.1
   Alpha-D-Ribose 5-phosphate + D-Xylulose 5-phosphate <=> Glyceraldehyde 3-phosphate + Sedoheptulose 7-phosphate  (cytosol)
   Genes: k141_33_6

5. Glucose 6-phosphate dehydrogenase, EC 1.1.1.363, 1.1.1.49
   D-Glucose 6-phosphate + NADP+ <=> 6-phospho-D-glucono-1,5-lactone + H+ + NADPH  (cytosol)
   Genes: k141_19_20

6. 6-phosphogluconolactonase, EC 3.1.1.31
   6-phospho-D-glucono-1,5-lactone + H2O => 6-Phospho-D-gluconate + H+  (cytosol)
   Genes: k141_19_18 or k141_19_20 or k141_24_105

7. 6-phosphogluconate dehydratase, EC 4.2.1.12
   6-Phospho-D-gluconate => 2-Dehydro-3-deoxy-D-gluconate 6-phosphate + H2O  (cytosol)
   Genes: k141_46_37

8. 2-dehydro-3-deoxy-phosphogluconate aldolase, EC 4.1.2.14, 4.1.2.55
   2-Dehydro-3-deoxy-D-gluconate 6-phosphate => Glyceraldehyde 3-phosphate + Pyruvate  (cytosol)

9. Phosphogluconate dehydrogenase, EC 1.1.1.351, 1.1.1.44
   6-Phospho-D-gluconate + NADP+ => CO2 + NADPH + D-Ribulose 5-phosphate  (cytosol)
   Genes: k141_19_17

10. Ribulose 5-phosphate 3-epimerase, EC 5.1.3.1
   D-Ribulose 5-phosphate <=> D-Xylulose 5-phosphate  (cytosol)
   Genes: k141_20_36

11. Phosphoketolase (xylulose-5-phosphate utilizing)
   Phosphate + D-Xylulose 5-phosphate => Acetyl phosphate + Glyceraldehyde 3-phosphate + H2O  (cytosol)
   Genes: k141_36_5

12. Ribose-5-phosphate isomerase, EC 5.3.1.6
   Alpha-D-Ribose 5-phosphate <=> D-Ribulose 5-phosphate  (cytosol)
   Genes: k141_41_6

13. Glucose 6 phosphate isomerase, EC 5.1.3.15, 5.3.1.9
   D-Glucose 6-phosphate <=> Beta D glucose 6 phosphate  (cytosol)
   Genes: k141_7_31

14. Beta-D-Glucose-6-phosphate NADP+ 1-oxoreductase, EC 1.1.1.363, 1.1.1.49
   Beta D glucose 6 phosphate + NADP+ => 6-phospho-D-glucono-1,5-lactone + H+ + NADPH  (cytosol)
   Genes: k141_19_20

Genes: k141_46_37, k141_59_73, k141_19_20, k141_7_31, k141_19_17, k141_19_18, k141_24_105, k141_36_5, k141_20_36, k141_41_6, k141_33_7, k141_33_6